reduced_model_S34 (LewisLabUCSD/iCHO3K): R GROUP SYNTHESIS
Organism: an organism or community that the file does not name
3 reactions.

- tetradecanoyl-coa (n-c14:0coa) [cytosol] → 0.125 CoA [mitochondrion] + 0.875 R group 1 Coenzyme A [cytosol]. R group artificial flux, no gene assigned.
- 0.25 CoA [mitochondrion] + 2 H+ [mitochondrion] + 2 NADPH [mitochondrion] + 2 FADH2 [mitochondrion] + c20:4-coa [cytosol] → 2 NADP+ [mitochondrion] + 2 FAD [mitochondrion] + 1.25 r group 2 coenzyme a [cytosol]. R group artificial flux, no gene assigned.
- rtotal3coa c ⇌ palmitoyl-coa (n-c16:0coa) in the mitochondrion. R group to palmitate conversion, no gene assigned.